Inorganic Ion Transport and Metabolism in an organism or community that the file does not name
Subsystem of SRR9205748.asm1 (Gibbons-Lab/2021_microbiome_course_data), a genome-scale metabolic model of an organism or community that the file does not name. It holds 54 reactions and 53 genes.
The model file names no subsystems; reactions are grouped by the subsystem or pathway that their identifiers have in BiGG, VMH, KEGG or MetaCyc, so a group may be only a fragment of its pathway.

1. Calcium / sodium antiporter (1:1)
   Calcium [cytosol] + Sodium [periplasm] <-> Calcium [periplasm] + Sodium [cytosol]
   Genes: k141_2_144
   Rhea 29255, 29256; MetaNetX MNXR96460

2. Copper (Cu+2) ABC transporter (periplasm), EC 3.6.3.4
   ATP [cytosol] + Copper [cytosol] + H2O [cytosol] -> ADP [cytosol] + Copper [periplasm] + H+ [cytosol] + Phosphate [cytosol]
   Genes: k141_81_106 or k141_84_78
   Rhea 10376, 10377; MetaNetX MNXR96950

3. Cyanide sulfurtransferase (periplasmic), EC 2.8.1.1
   Hydrogen cyanide + Thiosulfate -> H+ + Sulfite + Thiocyanate  (periplasm)
   Genes: k141_84_54
   Rhea 16881, 16882; KEGG R01931; MetaNetX MNXR138187

4. 23dhbsz3  Fe III import
   2-3-dihydroxybenzoylserine trimer-Fe-III [extracellular space] + H+ [periplasm] -> 2-3-dihydroxybenzoylserine trimer-Fe-III [periplasm] + H+ [cytosol]
   Genes: k141_57_47
   MetaNetX MNXR97373

5. 23dhbsz3 Fe III transport via ABC system periplasm
   ATP [cytosol] + 2-3-dihydroxybenzoylserine trimer-Fe-III [periplasm] + H2O [cytosol] -> ADP [cytosol] + 2-3-dihydroxybenzoylserine trimer-Fe-III [cytosol] + H+ [cytosol] + Phosphate [cytosol]
   Genes: k141_103_14 and k141_58_233
   MetaNetX MNXR97371

6. Fe(III)-(2,3-dihydroxybenzoylserine)3 reductase via NADPH
   2 2-3-dihydroxybenzoylserine trimer-Fe-III + Nicotinamide adenine dinucleotide phosphate - reduced -> 2 2-3-dihydroxybenzoylserine trimer + 2 Fe2+ + 3 H+ + Nicotinamide adenine dinucleotide phosphate  (cytosol)

7. 23DHBS polymer hydrolase
   2-3-dihydroxybenzoylserine trimer + H2O -> 2-3-dihydroxybenzoylserine dimer + 2,3-dihydroxybenzoylserine + H+  (cytosol)
   MetaNetX MNXR97376

8. 23DHBS polymer hydrolase
   2-3-dihydroxybenzoylserine dimer + H2O -> 2 2,3-dihydroxybenzoylserine + H+  (cytosol)
   MetaNetX MNXR97375

9. Iron (II) transport via ABC system (periplasm)
   ATP [cytosol] + Fe2+ [periplasm] + H2O [cytosol] -> ADP [cytosol] + Fe2+ [cytosol] + H+ [cytosol] + Phosphate [cytosol]
   Genes: k141_110_149 or k141_58_56
   MetaNetX MNXR99504

10. Iron (II) transport in via proton symport (periplasm)
   Fe2+ [periplasm] + H+ [periplasm] -> Fe2+ [cytosol] + H+ [cytosol]
   Genes: k141_57_239
   Rhea 29579, 29580; MetaNetX MNXR99501

11. Iron transport from ferric-dicitrate via ABC system (periplasm)
   ATP [cytosol] + Fe(III)dicitrate [periplasm] + H2O [cytosol] -> ADP [cytosol] + 2 Citrate [cytosol] + Iron (Fe3+) [cytosol] + H+ [cytosol] + Phosphate [cytosol]
   Genes: k141_103_13 or (k141_103_14 and k141_50_1) or (k141_103_14 and k141_58_233)
   MetaNetX MNXR99508

12. Fe-enterobactin transport via ABC system (periplasm), EC 3.6.3.34
   ATP [cytosol] + Fe-enterobactin [periplasm] + H2O [cytosol] -> ADP [cytosol] + Fe-enterobactin [cytosol] + H+ [cytosol] + Phosphate [cytosol]
   Genes: k141_103_14 and k141_58_233
   MetaNetX MNXR99546

13. Fe-enterobactin reduction via nadph
   2 Fe-enterobactin + Nicotinamide adenine dinucleotide phosphate - reduced -> 2 Enterochelin + 2 Fe2+ + H+ + Nicotinamide adenine dinucleotide phosphate  (cytosol)

14. Enterochelin transport (secretion periplasm)
   Enterochelin [periplasm] + H+ [periplasm] -> Enterochelin [extracellular space] + H+ [cytosol]
   MetaNetX MNXR99548

15. Ferroxidase, EC 1.16.3.1
   4 Fe2+ + 4 H+ + O2 -> 4 Iron (Fe3+) + 2 H2O  (periplasm)
   Rhea 11148, 11149; KEGG R00078; MetaNetX MNXR99561

16. Iron (III) transport via ABC system (periplasm to cytoplasm), EC 3.6.3.30
   ATP [cytosol] + Iron (Fe3+) [periplasm] + H2O [cytosol] -> ADP [cytosol] + Iron (Fe3+) [cytosol] + H+ [cytosol] + Phosphate [cytosol]
   Genes: k141_102_20 or k141_65_21 or (k141_65_159 and k141_65_21)
   Rhea 12332, 12333; MetaNetX MNXR99525

17. Mercury (Hg+2) ABC transporter (periplasm)
   ATP [cytosol] + H2O [cytosol] + Mercury charged 2 [cytosol] -> ADP [cytosol] + H+ [cytosol] + Mercury charged 2 [periplasm] + Phosphate [cytosol]
   Genes: k141_84_78
   MetaNetX MNXR100623

18. Magnesium (+2) transport in via diffusion
   Magnesium [periplasm] -> Magnesium [cytosol]
   Genes: k141_44_196 or k141_52_20
   Rhea 29827, 29828; MetaNetX MNXR101507

19. Magnesium (Mg+2) ABC transporter (ubtake, periplasm), EC 3.6.3.2
   ATP [cytosol] + H2O [cytosol] + Magnesium [periplasm] -> ADP [cytosol] + H+ [cytosol] + Magnesium [cytosol] + Phosphate [cytosol]
   Genes: k141_68_73 or k141_84_93 or (k141_44_196 and k141_70_44)
   Rhea 10260, 10261; MetaNetX MNXR101505

20. Manganese Mn2 transport via ABC system periplasm, EC 3.6.3.35
   ATP [cytosol] + H2O [cytosol] + Manganese [periplasm] -> ADP [cytosol] + H+ [cytosol] + Manganese [cytosol] + Phosphate [cytosol]
   Genes: k141_38_19 or k141_53_24 or k141_58_56 or k141_5_136
   Rhea 17365, 17366; MetaNetX MNXR101680

21. Sodium transport out via proton antiport (cytoplasm to periplasm)
   H+ [periplasm] + Sodium [cytosol] -> H+ [cytosol] + Sodium [periplasm]
   Genes: k141_39_40 or k141_64_286 or k141_71_47 or k141_90_87
   Rhea 29419, 29420; MetaNetX MNXR101803

22. Ammonia reversible transport (periplasm)
   Ammonium [periplasm] <-> Ammonium [cytosol]
   Genes: k141_57_100 (can also be spontaneous)
   Rhea 28747, 28748; MetaNetX MNXR101950

23. Nitrite transport in via proton symport, reversible (periplasm)
   H+ [periplasm] + Nitrite [periplasm] -> H+ [cytosol] + Nitrite [cytosol]
   Genes: k141_44_262
   MetaNetX MNXR101984

24. O2 transport via diffusion (periplasm)
   O2 [periplasm] <-> O2 [cytosol]
   Genes: none (spontaneous)
   MetaNetX MNXR102090

25. Phosphate reversible transport via symport (periplasm)
   H+ [periplasm] + Phosphate [periplasm] -> H+ [cytosol] + Phosphate [cytosol]
   Genes: k141_71_46
   Rhea 29939, 29940; MetaNetX MNXR102872

26. Phosphate export via facillated diffusion (periplasm)
   Phosphate [cytosol] -> Phosphate [periplasm]
   Genes: k141_84_89

27. Phosphate transport via ABC system (uptake, periplasm), EC 3.6.3.27
   ATP [cytosol] + H2O [cytosol] + Phosphate [periplasm] -> ADP [cytosol] + H+ [cytosol] + 2 Phosphate [cytosol]
   Genes: k141_109_14 and k141_109_15 and k141_109_16
   Rhea 24440, 24441; MetaNetX MNXR102870

28. Salmochelin S4 Fe III transport via ABC system periplasm
   ATP [cytosol] + H2O [cytosol] + Salmochelin-S4-Fe-III [periplasm] -> ADP [cytosol] + H+ [cytosol] + Phosphate [cytosol] + Salmochelin-S4-Fe-III [cytosol]
   Genes: k141_103_14 and k141_58_233
   MetaNetX MNXR104256

29. Salmochelin S4 Fe III reduction Fe III unloading
   Reduced FMN + 2 Salmochelin-S4-Fe-III -> 2 Fe2+ + FMN C17H19N4O9P + 4 H+ + 2 Salmochelin-S4  (cytosol)
   MetaNetX MNXR104254

30. Salmochelin S4 transport secretion periplasm
   H+ [periplasm] + Salmochelin-S4 [periplasm] -> H+ [cytosol] + Salmochelin-S4 [extracellular space]
   MetaNetX MNXR104261

31. Selenite transport via diffusion, cytosol
   Selenite [extracellular space] <-> Selenite [cytosol]
   Rhea 34891, 34892; MetaNetX MNXR104325

32. Selenatenate transport via ABC system (periplasm)
   ATP [cytosol] + H2O [cytosol] + Selenate [periplasm] -> ADP [cytosol] + H+ [cytosol] + Phosphate [cytosol] + Selenate [cytosol]
   Genes: k141_44_8 or k141_50_1

33. SELt
   Selenate [extracellular space] <-> Selenate [cytosol]

34. Selenate transport via proton symport (periplasm)
   2 H+ [periplasm] + Selenate [periplasm] -> 2 H+ [cytosol] + Selenate [cytosol]
   Genes: k141_44_8
   MetaNetX MNXR104328

35. Selenite ABC transporter (periplasm)
   ATP [cytosol] + H2O [cytosol] + Selenite [periplasm] -> ADP [cytosol] + H+ [cytosol] + Phosphate [cytosol] + Selenite [cytosol]
   Genes: k141_44_8

36. Selenite transport via proton symport (periplasm)
   H+ [periplasm] + Selenite [periplasm] -> H+ [cytosol] + Selenite [cytosol]
   Genes: k141_44_8
   MetaNetX MNXR104445

37. Sulfate transport in via proton symport (periplasm to cytoplasm)
   H+ [periplasm] + Sulfate [periplasm] -> H+ [cytosol] + Sulfate [cytosol]
   Genes: k141_53_110
   Rhea 28574, 28575; MetaNetX MNXR104466

38. Sulfate transport via ABC system (periplasm), EC 3.6.3.25
   ATP [cytosol] + H2O [cytosol] + Sulfate [periplasm] -> ADP [cytosol] + H+ [cytosol] + Phosphate [cytosol] + Sulfate [cytosol]
   Genes: k141_109_15 or k141_110_82 or k141_44_8 or k141_50_1 or k141_58_233 or (k141_109_15 and k141_110_82)
   Rhea 10192, 10193; MetaNetX MNXR104655

39. Thiosulfate transport via ABC system (periplasm), EC 3.6.3.25
   ATP [cytosol] + H2O [cytosol] + Thiosulfate [periplasm] -> ADP [cytosol] + H+ [cytosol] + Phosphate [cytosol] + Thiosulfate [cytosol]
   Genes: k141_44_8 or k141_50_1
   Rhea 29871, 29872; MetaNetX MNXR104964

40. Cadmium (Cd+2) ABC transporter (periplasm), EC 3.6.3.3, 3.6.3.46
   ATP [cytosol] + Cadmium [cytosol] + H2O [cytosol] -> ADP [cytosol] + Cadmium [periplasm] + H+ [cytosol] + Phosphate [cytosol]
   Genes: k141_84_78
   Rhea 12132, 12133; MetaNetX MNXR96495

41. Cadmium (+2) transport in via permease (no H+)
   Cadmium [periplasm] -> Cadmium [cytosol]
   Rhea 28707, 28708; MetaNetX MNXR96499

42. Chloride transport out via proton antiport (2:1) (periplasm)
   2 Chloride [cytosol] + H+ [periplasm] -> 2 Chloride [periplasm] + H+ [cytosol]
   Genes: k141_44_138 or k141_71_33
   Rhea 29567, 29568; MetaNetX MNXR96796

43. Chloride ion transport in via diffusion (periplasm)
   Chloride [periplasm] -> Chloride [cytosol]

44. Cobalt (Co+2) ABC transporter (periplasm)
   ATP [cytosol] + Co2+ [cytosol] + H2O [cytosol] -> ADP [cytosol] + Co2+ [periplasm] + H+ [cytosol] + Phosphate [cytosol]
   Genes: k141_50_1 or k141_84_78
   Rhea 32779, 32780; MetaNetX MNXR96819

45. Cobalt transport in via permease (no H+)
   Co2+ [periplasm] -> Co2+ [cytosol]
   Genes: k141_52_20
   Rhea 28578, 28579; MetaNetX MNXR96821

46. Cobalt II transport via ABC system periplasm I
   ATP [cytosol] + Co2+ [periplasm] + H2O [cytosol] -> ADP [cytosol] + Co2+ [cytosol] + H+ [cytosol] + Phosphate [cytosol]
   Genes: k141_50_1 or k141_64_277
   Rhea 32779, 32780; MetaNetX MNXR96862

47. Potassium ABC transporter (periplasm), EC 3.6.3.10, 3.6.3.12
   ATP [cytosol] + H2O [cytosol] + Potassium [periplasm] -> ADP [cytosol] + H+ [cytosol] + Potassium [cytosol] + Phosphate [cytosol]
   Genes: (k141_76_16 and k141_76_17) or (k141_76_15 and k141_76_16 and k141_76_17) or (k141_76_12 and k141_76_15 and k141_76_16 and k141_76_17)
   Rhea 16777, 16778; MetaNetX MNXR100657

48. Potassium transport out via proton antiport (periplasm)
   H+ [periplasm] + Potassium [cytosol] -> H+ [cytosol] + Potassium [periplasm]
   Genes: k141_39_40 or k141_44_223 or k141_57_284 or k141_71_47 or k141_71_98
   Rhea 29467, 29468; MetaNetX MNXR100939

49. Potassium transport in via proton symport (periplasm)
   H+ [periplasm] + Potassium [periplasm] -> H+ [cytosol] + Potassium [cytosol]
   Genes: k141_44_254 or k141_70_46 or k141_70_55 or k141_71_16
   Rhea 28490, 28491; MetaNetX MNXR100951

50. Nickle (Ni+2) ABC transporter (periplasm), EC 3.6.3.24
   ATP [cytosol] + H2O [cytosol] + Nickel [cytosol] -> ADP [cytosol] + H+ [cytosol] + Nickel [periplasm] + Phosphate [cytosol]
   Genes: k141_84_78
   Rhea 15557, 15558; MetaNetX MNXR101955

51. Nickel (+2) transport in via permease (no H+)
   Nickel [periplasm] -> Nickel [cytosol]
   Genes: k141_52_20
   Rhea 29831, 29832; MetaNetX MNXR101958

52. Nickel transport via ABC system (uptake, periplasm), EC 3.6.3.24
   ATP [cytosol] + H2O [cytosol] + Nickel [periplasm] -> ADP [cytosol] + H+ [cytosol] + Nickel [cytosol] + Phosphate [cytosol]
   Genes: k141_50_1 or k141_58_233 or k141_64_466 or k141_64_69 or k141_68_73
   Rhea 15557, 15558; MetaNetX MNXR101959

53. Zinc (Zn+2) ABC transporter, efflux (periplasm), EC 3.6.3.5
   ATP [cytosol] + H2O [cytosol] + Zinc [cytosol] -> ADP [cytosol] + H+ [cytosol] + Phosphate [cytosol] + Zinc [periplasm]
   Genes: k141_84_78
   Rhea 20621, 20622; MetaNetX MNXR105277

54. Zinc (Zn+2) transport via ABC system (periplasm), EC 3.6.3.5
   ATP [cytosol] + H2O [cytosol] + Zinc [periplasm] -> ADP [cytosol] + H+ [cytosol] + Phosphate [cytosol] + Zinc [cytosol]
   Genes: k141_53_24 or k141_5_136 or (k141_53_24 and k141_58_56)
   Rhea 29795, 29796; MetaNetX MNXR105281